Eubacterium hallii DSM 3353 (cgj-tang/MAMBO_MCMC_run), a genome-scale metabolic model of Anaerobutyricum hallii DSM 3353: subsystems with one or two reactions
The model file names no subsystems; reactions are grouped by the subsystem or pathway that their identifiers have in BiGG, VMH, KEGG or MetaCyc, so a group may be only a fragment of its pathway.

Propanoate metabolism
1. S Propane 1 2 diol dehydratase (12PPDSDH), EC 4.2.1.28
   (S)-propane-1,2-diol -> Water + Propanal  (cytosol)
   Genes: 0000000.0.peg.461 and 0000000.0.peg.462

Energy Production and Conversion
1. pyruvatethiamin diphosphate acetaldehydetransferase (ACLS_a), EC 2.2.1.6
   proton + pyruvate + Thiamine diphosphate -> carbon dioxide + Hydroxy ethyl Thiamin diphosphate  (cytosol)
   Genes: (411469.3.peg.1257 and 411469.3.peg.2654) or (411469.3.peg.1578 and 411469.3.peg.1579)

Lipids
1. (S)-2-methylbutanoyl-CoA:oxygen 2,3-oxidoreductase (ACOAD20), EC 1.3.8.1
   2 2-methylbutanoyl-CoA(4-) + O2 -> 2 2-methylcrotonoyl-CoA(4-) + 2 Water  (cytosol)
   Genes: 0000000.0.peg.1733 or 0000000.0.peg.63

UREA CYCLE
1. Acetylornithine deacetylase, reversible (ACODAr), EC 3.5.1.14, 3.5.1.16
   N(2)-acetyl-L-ornithine + Water <-> acetate + Ornithine  (cytosol)
   Genes: 0000000.0.peg.1467 or 0000000.0.peg.1472

Pyruvate Met
1. acylphosphatase (2) (ACYP_2), EC 3.6.1.7
   Acetyl phosphate + Water -> acetate + proton + hydrogenphosphate  (cytosol)
   Genes: 0000000.0.peg.993

Aminosugars metabolism
1. Hexosaminidase (AHEXASE3), EC 3.2.1.52
   N,N-diacetylchitobiose + Water <-> 2 N-acetyl-D-glucosamine  (cytosol)
   Genes: 0000000.0.peg.1337
2. UDP-N-acetylglucosamine 4-epimerase (UAG4E), EC 5.1.3.7
   UDP-N-acetyl-alpha-D-glucosamine(2-) <-> UDP-N-acetyl-D-galactosamine(2-)  (cytosol)
   Genes: 0000000.0.peg.2223 or 0000000.0.peg.2636 or 0000000.0.peg.2646

Thiamine metabolism
1. 4-amino-5-hydroxymethyl-2-methylpyrimidine synthetase (AHMMPS)
   5-amino-1-(5-phospho-D-ribosyl)imidazole + Water -> 4-Amino-5-hydroxymethyl-2-methylpyrimidine + glycolaldehyde + 0.5 O2 + hydrogenphosphate  (cytosol)
   Genes: 0000000.0.peg.2354
2. Thiamin pyrophosphokinase (EC 2.7.6.2) (TMDPK), EC 4.2.3.1
   ATP + Thiamin -> AMP + proton + Thiamine diphosphate  (cytosol)
   Genes: 0000000.0.peg.2096

Vitamin B6 metabolism
1. 4-hydroxythreonine-4-phosphate dehydrogenase (AMOPBHL), EC 1.1.1.262
   2-Amino-3-oxo-4-phosphonooxybutyrate + proton -> 3-Amino-2-oxopropyl phosphate + carbon dioxide  (cytosol)

Sulfur metabolism
1. AMP,sulfite:(FAD) oxidoreductase (AMPSO3OX), EC 1.8.99.2
   AMP + Flavin adenine dinucleotide oxidized + 2 proton + Sulfite <-> 5'-adenylyl sulfate(2-) + Flavin adenine dinucleotide reduced  (cytosol)
   Genes: 0000000.0.peg.2812 and 0000000.0.peg.2813
2. Thioredoxin reductase (EC 1.8.1.9) (TRDRr)
   proton + Nicotinamide adenine dinucleotide phosphate - reduced + Oxidized thioredoxin <-> Nicotinamide adenine dinucleotide phosphate + Reduced thioredoxin  (cytosol)
   Genes: 0000000.0.peg.579

Phenylalanine, tyrosine and tryptophan biosynthesis
1. anthranilate synthase 2 (ANS2), EC 4.1.3.27
   chorismate + Ammonium -> anthranilate + Water + proton + pyruvate  (cytosol)
   Genes: 411469.3.peg.1748 and 411469.3.peg.1749
2. phosphoribosylanthranilate isomerase (PRAI), EC 5.3.1.24
   N-(5-Phospho-D-ribosyl)anthranilate <-> 1-(2-Carboxyphenylamino)-1-deoxy-D-ribulose 5-phosphate  (cytosol)
   Genes: 411469.3.peg.1751

NAD Metabolism
1. L-aspartate oxidase (ASPO7), EC 1.4.3.16
   L-aspartate(1-) + FMN -> Reduced FMN + proton + Iminoaspartate  (cytosol)
   Genes: 411469.3.peg.1820
2. NAD synthase (glutamine-hydrolysing) (NADS2), EC 6.3.5.1
   ATP + Deamino-NAD+ + L-glutamine + Water -> AMP + L-glutamate(1-) + proton + Nicotinamide adenine dinucleotide + Diphosphate  (cytosol)
   Genes: 0000000.0.peg.479

Respiration
1. ATP synthase (four protons for one ATP) (ATPS4), EC 3.6.3.14
   ADP [cytosol] + 4 proton [extracellular] + hydrogenphosphate [cytosol] -> ATP [cytosol] + Water [cytosol] + 3 proton [cytosol]
   Genes: (0000000.0.peg.1517 and 0000000.0.peg.1518 and 0000000.0.peg.1519 and 0000000.0.peg.1520 and 0000000.0.peg.1521 and 0000000.0.peg.1522 and 0000000.0.peg.1523 and 0000000.0.peg.1524) or (0000000.0.peg.2182 and 0000000.0.peg.2183 and 0000000.0.peg.2184 and 0000000.0.peg.2186 and 0000000.0.peg.2187 and 0000000.0.peg.2188 and 0000000.0.peg.2189)
2. hydrogen:ferredoxin oxidoreductase (HYD4), EC 1.12.7.2
   Reduced ferredoxin -> Oxidized ferredoxin + Hydrogen  (cytosol)

Biotin metabolism
1. biotin-[acetyl-CoA-carboxylase] ligase, irreversible (BACCLi), EC 6.2.1.11, 6.3.4.9, 6.3.4.10, 6.3.4.11, 6.3.4.15
   Biotinyl-5'-AMP + Diphosphate -> ATP + Biotin + proton  (cytosol)
   Genes: 0000000.0.peg.1070
2. biotin-carboxyl-carrier-protein:carbon-dioxide ligase (ADP-forming) (BTNCLi)
   Holocarboxylase (biotin covalent bound to Lys residue of apoC) + ATP + Bicarbonate -> ADP + Carboxybiotin-carboxyl-carrier protein + proton + hydrogenphosphate  (cytosol)
   Genes: 0000000.0.peg.1070 and 0000000.0.peg.1956 and 0000000.0.peg.1958

Nitrogen metabolism
1. carbamate hydro-lyase (CBMTHL2), EC 4.2.1.104
   Carbamate + 2 proton <-> carbon dioxide + Ammonium  (cytosol)
2. carboxylic acid dissociation (H2CO3D), EC 4.2.1.1
   carbon dioxide + Water <-> proton + Bicarbonate  (cytosol)

Lysine biosynthesis
1. N-acetyl-L,L-diaminopimelate deacetylase (DAPDA), EC 3.5.1.47
   Water + N6-Acetyl-LL-2,6-diaminoheptanedioate <-> LL-2,6-Diaminoheptanedioate + acetate  (cytosol)
   Genes: 411469.3.peg.2445

Pyrimidine metabolism
1. dCMP deaminase (DCMPDA), EC 3.5.4.12
   dCMP + Water + proton <-> dUMP + Ammonium  (cytosol)
   Genes: 0000000.0.peg.2408

Folate biosynthesis
1. dihydroneopterin aldolase (DHNPA), EC 4.1.2.25
   Dihydroneopterin -> 2-Amino-4-hydroxy-6-hydroxymethyl-7,8-dihydropteridine + glycolaldehyde  (cytosol)
   Genes: 0000000.0.peg.1332
2. dihydropteroate synthase (DHPS), EC 2.5.1.15
   2-Amino-4-hydroxy-6-hydroxymethyl-7,8-dihydropteridine + 4-Aminobenzoate -> Dihydropteroate + Water  (cytosol)
   Genes: 0000000.0.peg.1331

Pyrimidine catabolism
1. dihydropyrimidinase (5,6-dihydrouracil) (DHPM1), EC 3.5.2.2
   5,6-dihydrouracil + Water -> N-carbamoyl-beta-alaninate + proton  (cytosol)
   Genes: 0000000.0.peg.1471
2. dihydropyrimidinase (dihydrothymine) (DHPM2), EC 3.5.2.2
   5,6-dihydrothymine + Water -> 3-Ureidoisobutyrate + proton  (cytosol)
   Genes: 0000000.0.peg.1471

Riboflavin metabolism
1. GTP cyclohydrolase II (GTPCII), EC 3.5.4.25
   GTP + 3 Water -> 2,5-Diamino-6-hydroxy-4-(5-phosphoribosylamino)-pyrimidine + Formate + 2 proton + Diphosphate  (cytosol)
   Genes: 0000000.0.peg.2174
2. diaminohydroxyphosphoribosylaminopyrimidine deaminase (DHPPDA), EC 3.5.4.26
   2,5-Diamino-6-hydroxy-4-(5-phosphoribosylamino)-pyrimidine + Water + proton -> 5-Amino-6-(5-phosphoribosylamino)uracil + Ammonium  (cytosol)
   Genes: 0000000.0.peg.2172

Fatty Acid Degradation
1. fatty-acid--CoA ligase (tetradecanoate) (FACOAL140), EC 6.2.1.3
   ATP + Coenzyme A + tetradecanoate (n-C14:0) <-> AMP + Diphosphate + Tetradecanoyl-CoA (n-C14:0CoA)  (cytosol)
   Genes: 0000000.0.peg.1032 or 0000000.0.peg.273

Fructose and mannose metabolism
1. D-Fructose 1-phosphate D-glyceraldehyde-3-phosphate-lyase (FBA2), EC 4.1.2.13
   D-Fructose 1-phosphate <-> Dihydroxyacetone phosphate + D-Glyceraldehyde  (cytosol)
   Genes: 0000000.0.peg.1763 and 0000000.0.peg.1787

Cholesterol metabolism
1. farnesyltranstransferase (FRTT), EC 2.5.1.29
   Farnesyl diphosphate + Isopentenyl diphosphate -> 2-trans,6-trans,10-trans-geranylgeranyl diphosphate(3-) + Diphosphate  (cytosol)
   Genes: 0000000.0.peg.1515

Galactose metabolism
1. galactokinase (GALK), EC 2.7.1.6
   ATP + D-Galactose -> ADP + (2R,3R,4S,5R,6R)-3,4,5-trihydroxy-6-(hydroxymethyl)oxan-2-yl phosphate + proton  (cytosol)
   Genes: 0000000.0.peg.941
2. galactose-1-phosphate uridylyltransferase (GALT), EC 2.7.7.12
   (2R,3R,4S,5R,6R)-3,4,5-trihydroxy-6-(hydroxymethyl)oxan-2-yl phosphate + proton + UTP <-> Diphosphate + UDP-D-galactose(2-)  (cytosol)
   Genes: 0000000.0.peg.942

Purine synthesis
1. phosphoribosylglycinamide synthetase (PRAGS), EC 6.3.4.13
   ATP + Glycine + 5-Phospho-beta-D-ribosylamine -> ADP + N1-(5-Phospho-D-ribosyl)glycinamide + proton + hydrogenphosphate  (cytosol)
   Genes: 411469.3.peg.1721
2. phosphoribosylglycinamide formyltransferase, irreversible (GARFTi), EC 2.1.2.2
   10-Formyltetrahydrofolate + N1-(5-Phospho-D-ribosyl)glycinamide -> N2-Formyl-N1-(5-phospho-D-ribosyl)glycinamide + proton + 5,6,7,8-Tetrahydrofolate  (cytosol)
   Genes: 411469.3.peg.1720

Starch and sucrose metabolism
1. Glycogen phosphorylase (GLCP3), EC 2.4.1.1
   Glycogen + proton + hydrogenphosphate <-> D-Glucose 1-phosphate + glycogen(n-1)  (cytosol)
   Genes: 0000000.0.peg.25 and 0000000.0.peg.469

Glycogen and sucrose metabolism
1. Glycogen synthase ADPGlc (GLCS3), EC 2.4.1.21
   ADP alpha-D-glucoside(2-) + glycogen(n-1) <-> ADP + Glycogen  (cytosol)
   Genes: 0000000.0.peg.1807 or 0000000.0.peg.2355 or 0000000.0.peg.736

Peptidoglycan biosynthesis
1. glutamine synthetase (uaagmda) (GLNSP3), EC 6.3.1.2
   ATP + Ammonium + Undecaprenyl-diphospho-N-acetylmuramoyl-(N-acetylglucosamine)-L-ala-D-glu-meso-2,6-diaminopimeloyl-D-ala-D-ala -> ADP + proton + hydrogenphosphate + Undecaprenyl-diphospho-N-acetylmuramoyl-(N-acetylglucosamine)-L-alanyl-D-glutaminyl-meso-2,6-diaminopimeloyl-D-alanyl-D-alanine  (cytosol)
   Genes: 0000000.0.peg.2386

Glycerolipid metabolism
1. Glycerol dehydratase (GLYCDH), EC 4.2.1.30
   Glycerol -> 3-Hydroxypropanal + Water  (cytosol)
   Genes: 0000000.0.peg.460

Alternate Carbon and Nitrogen source, Dipeptide Metabolism
1. hydrolysis of glycylphenylalanine (GLYPHEHYc), EC 3.4.11.2, 3.4.13
   Glycylphenylalanine + Water <-> Glycine + L-phenylalanine  (cytosol)
   Genes: (0000000.0.peg.201 and 0000000.0.peg.2524) or 0000000.0.peg.554 or 0000000.0.peg.906

Valine, leucine and isoleucine degradation
1. 3-hydroxyacyl-CoA dehydrogenase (2-Methylacetoacetyl-CoA) (HACD9), EC 1.1.1.35
   (2S,3S)-3-hydroxy-2-methylbutanoyl-CoA(4-) + Nicotinamide adenine dinucleotide <-> 2-methylacetoacetyl-CoA(4-) + proton + Nicotinamide adenine dinucleotide - reduced  (cytosol)
   Genes: 0000000.0.peg.62
2. 2-Methylacetyl-CoA thiolase (MACCOAT), EC 2.3.1.16
   2-methylacetoacetyl-CoA(4-) + Coenzyme A -> Acetyl-CoA + Propanoyl-CoA  (cytosol)
   Genes: 0000000.0.peg.60

Teichoic acid biosynthesis
1. trans-hexaprenyltranstransferase (HEXTT), EC 2.5.1.30
   all-trans-Hexaprenyl diphosphate + Isopentenyl diphosphate -> all-trans-Heptaprenyl diphosphate + Diphosphate  (cytosol)
   Genes: 0000000.0.peg.1515

Amino acids and related molecules
1. 3 hydroxyisobutyrate dehydrogenase (HIBD), EC 1.1.1.31
   3-hydroxy-2-methylpropanoate + Nicotinamide adenine dinucleotide -> 2-methyl-3-oxopropanoate + proton + Nicotinamide adenine dinucleotide - reduced  (cytosol)
   Genes: 0000000.0.peg.62
2. Histidinol-phosphate aminotransferase (EC 2.6.1.9) (HSTPTr)
   2-Oxoglutarate + L-Histidinol phosphate <-> L-glutamate(1-) + 3-(Imidazol-4-yl)-2-oxopropyl phosphate  (cytosol)
   Genes: 411469.3.peg.1806

Phenylalanine metabolism
1. L-arogenate:2-oxoglutarate aminotransferase (LARGNAT), EC 2.6.1.57
   L-Arogenate + Oxaloacetate <-> L-aspartate(1-) + Prephenate  (cytosol)
   Genes: 411469.3.peg.1031 or 411469.3.peg.742
2. phenylacetate-CoA ligase (PACCOALr), EC 6.2.1.30
   ATP + Coenzyme A + phenylacetate <-> AMP + phenylacetyl-CoA(4-) + Diphosphate  (cytosol)

Anaplerotic Reactions
1. malic enzyme (NADP) (ME2), EC 1.1.1.40
   (S)-malate(2-) + Nicotinamide adenine dinucleotide phosphate -> carbon dioxide + Nicotinamide adenine dinucleotide phosphate - reduced + pyruvate  (cytosol)
   Genes: 0000000.0.peg.2887
2. inorganic diphosphatase (PPA), EC 3.6.1.1
   Water + Diphosphate -> proton + 2 hydrogenphosphate  (cytosol)
   Genes: 0000000.0.peg.265

1 2 Propanediol Catabolism
1. methylmalonate-semialdehyde dehydrogenase (propanol) (MMSAD2), EC 1.2.1.27
   Coenzyme A + Nicotinamide adenine dinucleotide + Propanal -> proton + Nicotinamide adenine dinucleotide - reduced + Propanoyl-CoA  (cytosol)
   Genes: 0000000.0.peg.452

Nucleotides and nucleic acids
1. NAD kinase (dTTP) (NADK2), EC 2.7.1.23
   dTTP + Nicotinamide adenine dinucleotide -> dTDP + proton + Nicotinamide adenine dinucleotide phosphate  (cytosol)
   Genes: 0000000.0.peg.137

Nicotinate and nicotinamide metabolism
1. NAPRTase (NAPRT), EC 6.3.4.21
   proton + Nicotinate + 5-Phospho-alpha-D-ribose 1-diphosphate -> Nicotinate D-ribonucleotide + Diphosphate  (cytosol)
   Genes: 0000000.0.peg.472

Purine metabolism
1. nucleoside-diphosphate kinase (ATP:IDP) (NDPK9), EC 2.7.4.6
   ATP + IDP(3-) <-> ADP + ITP(3-)  (cytosol)

Pyrimidine synthesis
1. Orotidine-5'-phosphate pyrophosphate phosphoribosyltransferase (OROTPT), EC 2.4.2.10
   Orotate + 5-Phospho-alpha-D-ribose 1-diphosphate -> Orotidine 5'-phosphate + Diphosphate  (cytosol)
   Genes: 411469.3.peg.1710

Tyrosine metabolism
1. phenylacetate-CoA ligase (hydroxyphenylacetate) (PACCOAL2r), EC 6.2.1.-
   4-hydroxyphenylacetate + ATP + Coenzyme A <-> AMP + 4-Hydroxyphenylacetyl-CoA + Diphosphate  (cytosol)

TCA cycle
1. pyruvate carboxylase (PC), EC 6.4.1.1
   ATP + Bicarbonate + pyruvate -> ADP + proton + Oxaloacetate + hydrogenphosphate  (cytosol)
   Genes: 0000000.0.peg.1157 or 0000000.0.peg.2481

Cofactor biosynthesis: Vitamin B12
1. precorrin-8X methylmutase (PC8XM), EC 5.4.1.2
   proton + Precorrin 8 -> Hydrogenobyrinate  (cytosol)
   Genes: 0000000.0.peg.16

Gluconeogenesis
1. pyruvate dehydrogenase (lipoamide) (PDHa), EC 1.2.4.1
   proton + lipoamide + pyruvate -> S-Acetyldihydrolipoamide + carbon dioxide  (cytosol)
2. pyruvate dehydrogenase (dihydrolipoamide) reversible (PDHbr), EC 2.3.1.12
   S-Acetyldihydrolipoamide + Coenzyme A <-> Acetyl-CoA + dihydrolipoamide  (cytosol)

Central Metabolism
1. Pyruvate,phosphate dikinase. (PPDK), EC 2.7.9.1
   ATP + hydrogenphosphate + pyruvate -> AMP + proton + Phosphoenolpyruvate + Diphosphate  (cytosol)
   Genes: 0000000.0.peg.446

CoA Biosynthesis
1. phosphopantothenate-cysteine ligase (PPNCL3), EC 3.1.3.4
   D-4'-Phosphopantothenate + ATP + L-cysteine -> N-((R)-4-Phosphopantothenoyl)-L-cysteine + AMP + proton + Diphosphate  (cytosol)
   Genes: 0000000.0.peg.2051

Pentose and glucuronate interconversions
1. L-ribulose-5-phosphate 3-epimerase (RB5PE), EC 5.1.3.22, 5.-.-.-
   L-Ribulose 5-phosphate <-> L-Xylulose 5-phosphate  (cytosol)
   Genes: 411469.3.peg.2025
2. UDPglucoseNAD+ oxidoreductase (UDPGDr), EC 1.1.1.22
   Water + 2 Nicotinamide adenine dinucleotide + UDPglucose <-> 3 proton + 2 Nicotinamide adenine dinucleotide - reduced + UDP-D-glucuronate  (cytosol)
   Genes: 0000000.0.peg.2216 or 0000000.0.peg.2664

Nucleotides
1. sulfate adenylyltransferase (SADT), EC 2.7.7.4
   ATP + proton + sulfate -> 5'-adenylyl sulfate(2-) + Diphosphate  (cytosol)
   Genes: (0000000.0.peg.2810 and 0000000.0.peg.2811) or (0000000.0.peg.723 and 0000000.0.peg.724)

PEP-dependent transporter
1. D sorbitol transport via PEPPyr PTS (SBTpts)
   Phosphoenolpyruvate [cytosol] + D-glucitol [extracellular] -> pyruvate [cytosol] + D-Sorbitol 6-phosphate [cytosol]
   Genes: 0000000.0.peg.1704 and 0000000.0.peg.222 and 0000000.0.peg.223 and 0000000.0.peg.224 and 0000000.0.peg.92

Selenoamino acid metabolism
1. Selenophosphate synthase (SELNPS), EC 2.7.9.3
   ATP + Water + Selenide -> AMP + hydrogenphosphate + Selenophosphate  (cytosol)
   Genes: 0000000.0.peg.679

Cell wall
1. teichuronic acid n=45 unlinked GalNAc-GlcA repeated (TEICH45)
   45 UDP-N-acetyl-D-galactosamine(2-) + 45 UDP-D-glucuronate <-> 45 proton + teichuronic acid (GlcA + GalNac, 45 repeating unit) + 45 UDP + 45 UMP  (cytosol)
   Genes: 0000000.0.peg.1011

Cofactor and Prosthetic Group Metabolism
1. hydrogen peroxide reductase (thioredoxin) (THIORDXi), EC 1.11.1.7
   Hydrogen peroxide + Reduced thioredoxin -> 2 Water + Oxidized thioredoxin  (cytosol)
   Genes: (0000000.0.peg.1385 and 0000000.0.peg.2806 and 0000000.0.peg.580 and 0000000.0.peg.643) or 0000000.0.peg.2794

Tryptophan metabolism
1. (1S,2R)-1-C-(indol-3-yl)glycerol 3-phosphate (TRPS3r), EC 4.2.1.20
   C-(3-Indolyl)-glycerol 3-phosphate <-> Glyceraldehyde 3-phosphate + Indole  (cytosol)
   Genes: 411469.3.peg.1752 and 411469.3.peg.1753
2. Tryptophan synthase (indole), reversible (TRPS2r), EC 4.2.1.20
   Indole + L-serine <-> Water + L-tryptophan  (cytosol)
   Genes: 411469.3.peg.1752 and 411469.3.peg.1753

Aminosugar metabolism
1. UDP-N-acetylglucosamine 1-carboxyvinyltransferase (EC 2.5.1.7) (UAGCVT_r)
   Phosphoenolpyruvate + UDP-N-acetyl-alpha-D-glucosamine(2-) <-> hydrogenphosphate + UDP-N-acetyl-3-O-(1-carboxyvinyl)-D-glucosamine  (cytosol)
   Genes: 0000000.0.peg.2045